One subsystem of iEcun (maureencarey/paradigm), a genome-scale metabolic model of an organism or community that the file does not name: 6 reactions.
The model file names no subsystems; reactions are grouped by the subsystem or pathway that their identifiers have in BiGG, VMH, KEGG or MetaCyc, so a group may be only a fragment of its pathway.

1. CTP synthase (glutamine), EC 6.3.4.2
   ATP + L-Glutamine + H2O + UTP -> ADP + CTP + L-Glutamate + 2 H+ + Phosphate  (cytoplasm)

2. Guanylate kinase  GMPdATP, EC 2.7.4.8
   DATP + GMP -> DADP + GDP  (cytoplasm)

3. YUMP synthetase
   Alpha-D-Ribose 5-phosphate + Uracil -> H2O + Pseudouridine 5 phosphate C9H11N2O9P  (cytoplasm)

4. IMP dehydrogenase, EC 1.1.1.205
   H2O + IMP + NAD+ -> H+ + NADH + Xanthosine 5'-phosphate  (cytoplasm)

5. Adenylosuccinate synthase, EC 6.3.4.4
   L-Aspartate + GTP + IMP -> N6-(1,2-Dicarboxyethyl)-AMP + GDP + 2 H+ + Phosphate  (cytoplasm)

6. Adenylsuccinate lyase, EC 4.3.2.2
   N6-(1,2-Dicarboxyethyl)-AMP <-> AMP + Fumarate  (cytoplasm)

Subsystem: Purine and Pyrimidine Biosynthesis